Tyrosine, Tryptophan, and Phenylalanine Metabolism in Plasmodium berghei ANKA
Subsystem of Plasmodium berghei ANKA_GCF_900002375.2.faa (wupeng1998/PEAR), a genome-scale metabolic model of Plasmodium berghei ANKA. It holds 17 reactions and 4 genes.
The model file names no subsystems; reactions are grouped by the subsystem or pathway that their identifiers have in BiGG, VMH, KEGG or MetaCyc, so a group may be only a fragment of its pathway.

1. Phenylalanine transaminase (PHETA1), EC 2.6.1.1, 2.6.1.5, 2.6.1.57, 2.6.1.9
   2-Oxoglutarate + L-Phenylalanine ⇌ L-Glutamate + Phenylpyruvate  (cytosol)
   Genes: XP_034419907.1
   Rhea 25152, 25153; KEGG R00694; MetaNetX MNXR126234

2. Tyrosine transaminase (TYRTA), EC 2.6.1.1, 2.6.1.5, 2.6.1.57, 2.6.1.9
   2-Oxoglutarate + L-Tyrosine ⇌ 3-(4-Hydroxyphenyl)pyruvate + L-Glutamate  (cytosol)
   Genes: XP_034419907.1
   Rhea 15093, 15094; KEGG R00734; MetaNetX MNXR105000

3. 3-deoxy-D-arabino-heptulosonate 7-phosphate synthetase (DDPA), EC 2.5.1.54
   D-Erythrose 4-phosphate + H2O + Phosphoenolpyruvate → 2-Dehydro-3-deoxy-D-arabino-heptonate 7-phosphate + Phosphate  (cytosol)
   Rhea 14717, 14718; KEGG R01826; MetaNetX MNXR97218

4. 3-dehydroquinate synthase (DHQS), EC 4.2.3.4
   2-Dehydro-3-deoxy-D-arabino-heptonate 7-phosphate → 3-Dehydroquinate + Phosphate  (cytosol)
   Rhea 21968, 21969; KEGG R03083; MetaNetX MNXR97447

5. 3-dehydroquinate dehydratase, irreversible (DHQTi), EC 4.2.1.10
   3-Dehydroquinate → 3-Dehydroshikimate + H2O  (cytosol)
   Genes: XP_034420887.1
   Rhea 21096, 21097; KEGG R03084; MetaNetX MNXR97449

6. Shikimate dehydrogenase (SHK3Dr), EC 1.1.1.25, 1.1.1.282
   3-Dehydroshikimate + H+ + NADPH ⇌ NADP+ + Shikimate  (cytosol)
   Rhea 17737, 17738; KEGG R02413; MetaNetX MNXR104378

7. Shikimate kinase (SHKK), EC 2.7.1.71
   ATP + Shikimate → ADP + H+ + Shikimate 5-phosphate  (cytosol)
   Genes: XP_034419924.1
   Rhea 13121, 13122; KEGG R02412; MetaNetX MNXR104379

8. 3-phosphoshikimate 1-carboxyvinyltransferase (PSCVT), EC 2.5.1.19
   Phosphoenolpyruvate + Shikimate 5-phosphate ⇌ 5-O-(1-Carboxyvinyl)-3-phosphoshikimate + Phosphate  (cytosol)
   Genes: XP_034419924.1
   Rhea 21256, 21257; KEGG R03460; MetaNetX MNXR103226

9. Chorismate synthase (CHORS), EC 4.2.3.5
   5-O-(1-Carboxyvinyl)-3-phosphoshikimate → Chorismate + Phosphate  (cytosol)
   Genes: XP_034422426.1
   Rhea 21020, 21021; KEGG R01714; MetaNetX MNXR96709

10. Anthranilate synthase (ANS), EC 4.1.3.27
   Chorismate + L-Glutamine → Anthranilate + L-Glutamate + H+ + Pyruvate  (cytosol)
   Rhea 21732, 21733; KEGG R00986; MetaNetX MNXR95843

11. Anthranilate phosphoribosyltransferase (ANPRT), EC 2.4.2.18
   Anthranilate + 5-Phospho-alpha-D-ribose 1-diphosphate → Diphosphate + N-(5-Phospho-D-ribosyl)anthranilate  (cytosol)
   Rhea 11768, 11769; KEGG R01073; MetaNetX MNXR95842

12. Phosphoribosylanthranilate isomerase (irreversible) (PRAIi), EC 5.3.1.24
   N-(5-Phospho-D-ribosyl)anthranilate → 1-(2-Carboxyphenylamino)-1-deoxy-D-ribulose 5-phosphate  (cytosol)
   Rhea 21540, 21541; KEGG R03509; MetaNetX MNXR103156

13. Indole-3-glycerol-phosphate synthase (IGPS), EC 4.1.1.48
   1-(2-Carboxyphenylamino)-1-deoxy-D-ribulose 5-phosphate + H+ → C'-(3-Indolyl)-glycerol 3-phosphate + CO2 + H2O  (cytosol)
   Rhea 23476, 23477; KEGG R03508; MetaNetX MNXR100814

14. Tryptophan synthase (indoleglycerol phosphate) (TRPS1), EC 4.2.1.20
   C'-(3-Indolyl)-glycerol 3-phosphate + L-Serine → Glyceraldehyde 3-phosphate + H2O + L-Tryptophan  (cytosol)
   Rhea 10532, 10533; KEGG R02722; MetaNetX MNXR104343

15. Chorismate mutase (CHORM), EC 5.4.99.5
   Chorismate → Prephenate  (cytosol)
   Rhea 13897, 13898; KEGG R01715; MetaNetX MNXR96708

16. Prephenate dehydrogenase  NADP (PPND2), EC 1.3.1.13
   NADP+ + Prephenate → 3-(4-Hydroxyphenyl)pyruvate + CO2 + NADPH  (cytosol)
   Rhea 21640, 21641; KEGG R01730; MetaNetX MNXR103122

17. Prephenate dehydratase (PPNDH), EC 4.2.1.51, 4.2.1.91
   H+ + Prephenate → CO2 + H2O + Phenylpyruvate  (cytosol)
   Rhea 21648, 21649; KEGG R01373; MetaNetX MNXR126086

Genes: XP_034422426.1, XP_034420887.1, XP_034419907.1, XP_034419924.1